Nucleotide Salvage Pathway in an organism or community that the file does not name
Subsystem of GCF_964242455.1 (pascalaldo/bigg_models_data), a genome-scale metabolic model of an organism or community that the file does not name. It holds 86 reactions and 81 genes.
The model file names no subsystems; reactions are grouped by the subsystem or pathway that their identifiers have in BiGG, VMH, KEGG or MetaCyc, so a group may be only a fragment of its pathway.

1. Adenylate kinase (ADK1), EC 2.7.4.3
   AMP + ATP ⇌ 2 ADP  (cytosol)
   Genes: CLOINNGCF_964242455_11630

2. Adentylate kinase (GTP) (ADK3), EC 2.7.4.10, 2.7.4.4
   AMP + GTP ⇌ ADP + GDP  (cytosol)
   Genes: CLOINNGCF_964242455_11630

3. Adenylate cyclase (ADNCYC), EC 4.6.1.1
   ATP → CAMP + Diphosphate  (cytosol)
   Genes: CLOINNGCF_964242455_10030 or CLOINNGCF_964242455_13850

4. 3',5'-cyclic-nucleotide phosphodiesterase (PDE1), EC 3.1.4.17, 3.1.4.53
   CAMP + H2O → AMP + H+  (cytosol)
   Genes: CLOINNGCF_964242455_04495 or CLOINNGCF_964242455_17420

5. ADPribose diphosphatase (ADPRDP), EC 3.6.1.13
   ADPribose + H2O → AMP + 2 H+ + Alpha-D-Ribose 5-phosphate  (cytosol)
   Genes: CLOINNGCF_964242455_01990 or CLOINNGCF_964242455_12375 or CLOINNGCF_964242455_18830

6. ATP amine hydrolysis (spontaneous) (ATPHs), EC 3.5.4.17, 3.5.4.18
   ATP + H2O + H+ → ITP + Ammonium  (cytosol)
   Genes: none (spontaneous)

7. Adentylate kinase (ITP) (ADK4)
   AMP + ITP ⇌ ADP + IDP  (cytosol)
   Genes: CLOINNGCF_964242455_11630

8. Nucleoside triphosphate pyrophosphorylase (itp) (NTPP9), EC 3.6.1.-, 3.6.1.8, 3.6.1.9
   H2O + ITP → H+ + IMP + Diphosphate  (cytosol)
   Genes: CLOINNGCF_964242455_13820

9. 5'-nucleotidase (IMP) (NTD11), EC 3.1.3.5, 3.1.3.99
   H2O + IMP → Inosine + Phosphate  (cytosol)
   Genes: CLOINNGCF_964242455_01485

10. Inosine hydrolase (INSH), EC 3.2.2.1, 3.2.2.2, 3.2.2.8
   H2O + Inosine → Hypoxanthine + D-Ribose  (cytosol)
   Genes: CLOINNGCF_964242455_06065

11. Hypoxanthine dehydrogenase (HXAND), EC 1.17.1.4
   H2O + Hypoxanthine + NAD+ → H+ + NADH + Xanthine  (cytosol)
   Genes: (CLOINNGCF_964242455_02610 and CLOINNGCF_964242455_02615) or (CLOINNGCF_964242455_02605 and CLOINNGCF_964242455_02610 and CLOINNGCF_964242455_02615)

12. Purine-nucleoside phosphorylase (Xanthosine) (PUNP7), EC 2.4.2.-, 2.4.2.1
   Phosphate + Xanthosine ⇌ Alpha-D-Ribose 1-phosphate + Xanthine  (cytosol)
   Genes: CLOINNGCF_964242455_10555 or CLOINNGCF_964242455_17220

13. Purine-nucleoside phosphorylase (Adenosine) (PUNP1), EC 2.4.2.1
   Adenosine + Phosphate ⇌ Adenine + Alpha-D-Ribose 1-phosphate  (cytosol)
   Genes: CLOINNGCF_964242455_06240 or CLOINNGCF_964242455_10555 or CLOINNGCF_964242455_17220

14. Adenine deaminase (ADD), EC 3.5.4.2
   Adenine + H2O + H+ → Hypoxanthine + Ammonium  (cytosol)
   Genes: CLOINNGCF_964242455_05455 or CLOINNGCF_964242455_17675

15. Hypoxanthine phosphoribosyltransferase (Hypoxanthine) (HXPRT), EC 2.4.2.8
   Hypoxanthine + 5-Phospho-alpha-D-ribose 1-diphosphate → IMP + Diphosphate  (cytosol)
   Genes: CLOINNGCF_964242455_04075

16. Purine-nucleoside phosphorylase (Inosine) (PUNP5), EC 2.4.2.1, 2.4.2.15
   Inosine + Phosphate ⇌ Hypoxanthine + Alpha-D-Ribose 1-phosphate  (cytosol)
   Genes: CLOINNGCF_964242455_10555 or CLOINNGCF_964242455_17220

17. Purine-nucleoside phosphorylase (Deoxyinosine) (PUNP6), EC 2.4.2.1, 2.4.2.4
   Deoxyinosine + Phosphate ⇌ 2-Deoxy-D-ribose 1-phosphate + Hypoxanthine  (cytosol)
   Genes: CLOINNGCF_964242455_10555 or CLOINNGCF_964242455_17220

18. Deoxyuridine phosphorylase (DURIPP), EC 2.4.2.1, 2.4.2.2, 2.4.2.3, 2.4.2.4
   Deoxyuridine + Phosphate ⇌ 2-Deoxy-D-ribose 1-phosphate + Uracil  (cytosol)
   Genes: CLOINNGCF_964242455_01230 or CLOINNGCF_964242455_10555

19. Purine-nucleoside phosphorylase (Deoxyadenosine) (PUNP2), EC 2.4.2.1
   Deoxyadenosine + Phosphate ⇌ 2-Deoxy-D-ribose 1-phosphate + Adenine  (cytosol)
   Genes: CLOINNGCF_964242455_10555 or CLOINNGCF_964242455_17220

20. Purine-nucleoside phosphorylase (Deoxyguanosine) (PUNP4), EC 2.4.2.1, 2.4.2.4
   Deoxyguanosine + Phosphate ⇌ 2-Deoxy-D-ribose 1-phosphate + Guanine  (cytosol)
   Genes: CLOINNGCF_964242455_10555 or CLOINNGCF_964242455_17220

21. Thymidine phosphorylase (TMDPP), EC 2.4.2.2, 2.4.2.4
   Phosphate + Thymidine ⇌ 2-Deoxy-D-ribose 1-phosphate + Thymine  (cytosol)
   Genes: CLOINNGCF_964242455_01230

22. Guanine deaminase (GUAD), EC 3.5.4.3
   Guanine + H2O + H+ → Ammonium + Xanthine  (cytosol)
   Genes: CLOINNGCF_964242455_06555

23. Xanthine phosphoribosyltransferase (XPPT), EC 2.4.2.22, 2.4.2.8
   5-Phospho-alpha-D-ribose 1-diphosphate + Xanthine → Diphosphate + Xanthosine 5'-phosphate  (cytosol)
   Genes: CLOINNGCF_964242455_13320

24. Guanine phosphoribosyltransferase (GUAPRT), EC 2.4.2.22, 2.4.2.7, 2.4.2.8
   Guanine + 5-Phospho-alpha-D-ribose 1-diphosphate → GMP + Diphosphate  (cytosol)
   Genes: CLOINNGCF_964242455_04075

25. Guanylate kinase (GMP:ATP) (GK1), EC 2.7.4.8
   ATP + GMP ⇌ ADP + GDP  (cytosol)
   Genes: CLOINNGCF_964242455_13035

26. Purine-nucleoside phosphorylase (Guanosine) (PUNP3), EC 2.4.2.1, 2.4.2.15
   Guanosine + Phosphate ⇌ Guanine + Alpha-D-Ribose 1-phosphate  (cytosol)
   Genes: CLOINNGCF_964242455_10555 or CLOINNGCF_964242455_17220

27. Pyrimidine-nucleoside phosphorylase (uracil) (PYNP2r), EC 2.4.2.2, 2.4.2.3
   Phosphate + Uridine ⇌ Alpha-D-Ribose 1-phosphate + Uracil  (cytosol)
   Genes: CLOINNGCF_964242455_01230 or CLOINNGCF_964242455_13630

28. Uracil phosphoribosyltransferase (UPPRT), EC 2.4.2.9
   5-Phospho-alpha-D-ribose 1-diphosphate + Uracil → Diphosphate + UMP  (cytosol)
   Genes: CLOINNGCF_964242455_03600 or CLOINNGCF_964242455_15955

29. 5'-nucleotidase (UMP) (NTD2), EC 3.1.3.5
   H2O + UMP → Phosphate + Uridine  (cytosol)
   Genes: CLOINNGCF_964242455_10720

30. Uridine kinase  ATPUridine (URIK1), EC 2.7.1.213, 2.7.1.48
   ATP + Uridine → ADP + H+ + UMP  (cytosol)
   Genes: CLOINNGCF_964242455_02385 or CLOINNGCF_964242455_19070

31. UMP kinase (UMPK), EC 2.7.4.14, 2.7.4.22, 2.7.4.4
   ATP + UMP ⇌ ADP + UDP  (cytosol)
   Genes: CLOINNGCF_964242455_01020 or CLOINNGCF_964242455_01665

32. Uridine kinase (GTP:Uridine) (URIK2), EC 2.7.1.48
   GTP + Uridine → GDP + H+ + UMP  (cytosol)
   Genes: CLOINNGCF_964242455_02385 or CLOINNGCF_964242455_19070

33. Adenine phosphoribosyltransferase (ADPT), EC 2.4.2.7, 2.4.2.8
   Adenine + 5-Phospho-alpha-D-ribose 1-diphosphate → AMP + Diphosphate  (cytosol)
   Genes: CLOINNGCF_964242455_02195

34. Cytidine deaminase (CYTD), EC 3.5.4.5
   Cytidine + H2O + H+ → Ammonium + Uridine  (cytosol)
   Genes: CLOINNGCF_964242455_01795

35. ATP:cytidine 5'-phosphotransferase (CYTDK1), EC 2.7.1.213, 2.7.1.48
   ATP + Cytidine → ADP + CMP + H+  (cytosol)
   Genes: CLOINNGCF_964242455_02385 or CLOINNGCF_964242455_19070

36. Cytidine kinase (GTP) (CYTDK2), EC 2.7.1.213, 2.7.1.48
   Cytidine + GTP → CMP + GDP + H+  (cytosol)
   Genes: CLOINNGCF_964242455_02385 or CLOINNGCF_964242455_19070

37. Cytidylate kinase (CMP) (CYTK1), EC 2.7.4.14, 2.7.4.25
   ATP + CMP ⇌ ADP + CDP  (cytosol)
   Genes: CLOINNGCF_964242455_01665

38. Nucleoside-diphosphate kinase (ATP:CDP) (NDPK3), EC 2.7.4.6
   ATP + CDP ⇌ ADP + CTP  (cytosol)
   Genes: CLOINNGCF_964242455_16505

39. Nucleoside triphosphate pyrophosphorylase (ctp) (NTPP4), EC 3.6.1.65, 3.6.1.8, 3.6.1.9
   CTP + H2O → CMP + H+ + Diphosphate  (cytosol)
   Genes: CLOINNGCF_964242455_02470 or CLOINNGCF_964242455_04505

40. Ribonucleoside triphosphate reductase  CTP (RNTR3), EC 1.17.4.2
   CTP + Reduced thioredoxin → DCTP + H2O + Oxidized thioredoxin  (cytosol)
   Genes: CLOINNGCF_964242455_01135 or CLOINNGCF_964242455_09055 or CLOINNGCF_964242455_09930

41. DCTP deaminase (DCTPD), EC 3.5.4.13
   DCTP + H2O + H+ → DUTP + Ammonium  (cytosol)
   Genes: CLOINNGCF_964242455_10700

42. DUTP diphosphatase (DUTPDP), EC 3.6.1.-, 3.6.1.23, 3.6.1.9
   DUTP + H2O → DUMP + H+ + Diphosphate  (cytosol)
   Genes: CLOINNGCF_964242455_00140

43. 5'-nucleotidase (dUMP) (NTD1), EC 3.1.3.5, 3.1.3.89
   DUMP + H2O → Deoxyuridine + Phosphate  (cytosol)
   Genes: CLOINNGCF_964242455_10720

44. Deoxyuridine kinase (ATP:Deoxyuridine) (DURIK1), EC 2.7.1.145, 2.7.1.21
   ATP + Deoxyuridine → ADP + DUMP + H+  (cytosol)
   Genes: CLOINNGCF_964242455_03110

45. Uridylate kinase (dUMP) (URIDK2r), EC 2.7.4.13, 2.7.4.4, 2.7.4.9
   ATP + DUMP ⇌ ADP + DUDP  (cytosol)
   Genes: CLOINNGCF_964242455_01020 or CLOINNGCF_964242455_01665 or CLOINNGCF_964242455_02495 or CLOINNGCF_964242455_09970

46. Nucleoside-diphosphate kinase (ATP:dUDP) (NDPK6), EC 2.7.4.6
   ATP + DUDP ⇌ ADP + DUTP  (cytosol)
   Genes: CLOINNGCF_964242455_16505

47. Nucleoside-diphosphate kinase (ATP:dCDP) (NDPK7), EC 2.7.4.6
   ATP + DCDP ⇌ ADP + DCTP  (cytosol)
   Genes: CLOINNGCF_964242455_16505

48. Nucleoside triphosphate pyrophosphorylase (dctp) (NTPP3), EC 3.6.1.12, 3.6.1.65, 3.6.1.9
   DCTP + H2O → DCMP + H+ + Diphosphate  (cytosol)
   Genes: CLOINNGCF_964242455_02470 or CLOINNGCF_964242455_03230 or CLOINNGCF_964242455_04505

49. Cytidylate kinase (dCMP) (CYTK2), EC 2.7.4.13, 2.7.4.14, 2.7.4.25
   ATP + DCMP ⇌ ADP + DCDP  (cytosol)
   Genes: CLOINNGCF_964242455_01665

50. Pyruvate kinase(4) (PYK4), EC 2.7.1.40
   CDP + H+ + Phosphoenolpyruvate → CTP + Pyruvate  (cytosol)
   Genes: CLOINNGCF_964242455_13260

51. Ribonucleoside-diphosphate reductase (CDP) (RNDR3), EC 1.17.4.1
   CDP + Reduced thioredoxin → DCDP + H2O + Oxidized thioredoxin  (cytosol)
   Genes: CLOINNGCF_964242455_01135 or CLOINNGCF_964242455_05105 or CLOINNGCF_964242455_08185 or CLOINNGCF_964242455_09160 or CLOINNGCF_964242455_11875 or (CLOINNGCF_964242455_08190 and CLOINNGCF_964242455_08195)

52. Deoxycytidine deaminase (DCYTD), EC 3.5.4.5
   Deoxycytidine + H2O + H+ → Deoxyuridine + Ammonium  (cytosol)
   Genes: CLOINNGCF_964242455_01795 or CLOINNGCF_964242455_10700

53. Deoxyguanylate kinase (dGMP:ATP) (DGK1), EC 2.7.4.12, 2.7.4.13, 2.7.4.8
   ATP + DGMP ⇌ ADP + DGDP  (cytosol)
   Genes: CLOINNGCF_964242455_13035

54. Nucleoside-diphosphate kinase (ATP:dGDP) (NDPK5), EC 2.7.4.6
   ATP + DGDP ⇌ ADP + DGTP  (cytosol)
   Genes: CLOINNGCF_964242455_16505

55. Nucleoside triphosphate tripolyhydrolase (NTPTP1), EC 3.1.5.1
   DGTP + H2O → Deoxyguanosine + Inorganic triphosphate  (cytosol)
   Genes: CLOINNGCF_964242455_10230

56. Diguanylate cyclase (DGUNC)
   2 GTP → Cyclic diguanosine monophosphate + 2 Diphosphate  (cytosol)
   Genes: CLOINNGCF_964242455_00165 or CLOINNGCF_964242455_01865 or CLOINNGCF_964242455_06690 or CLOINNGCF_964242455_08660 or CLOINNGCF_964242455_11165 or CLOINNGCF_964242455_12790 or CLOINNGCF_964242455_12795 or CLOINNGCF_964242455_13950 or CLOINNGCF_964242455_13985 or CLOINNGCF_964242455_14620 or CLOINNGCF_964242455_14705 or CLOINNGCF_964242455_15265 or CLOINNGCF_964242455_15920 or CLOINNGCF_964242455_17415

57. GTP amine hydrolysis (spontaneous) (GTPHs)
   GTP + H2O + H+ → Ammonium + XTP  (cytosol)
   Genes: none (spontaneous)

58. Nucleoside triphosphate pyrophosphorylase (xtp) (NTPP11), EC 3.6.1.-, 3.6.1.66
   H2O + XTP → H+ + Diphosphate + Xanthosine 5'-phosphate  (cytosol)
   Genes: CLOINNGCF_964242455_13820

59. Guanylate cyclase (GUACYC), EC 4.6.1.1, 4.6.1.2
   GTP → 3',5'-Cyclic GMP + Diphosphate  (cytosol)
   Genes: CLOINNGCF_964242455_03805 or CLOINNGCF_964242455_04275 or CLOINNGCF_964242455_13850 or CLOINNGCF_964242455_14620 or CLOINNGCF_964242455_14705 or CLOINNGCF_964242455_18370

60. 3',5'-cyclic-nucleotide phosphodiesterase (PDE4), EC 3.1.4.17, 3.1.4.35
   3',5'-Cyclic GMP + H2O → GMP + H+  (cytosol)
   Genes: CLOINNGCF_964242455_04495 or CLOINNGCF_964242455_09225 or CLOINNGCF_964242455_14705 or CLOINNGCF_964242455_17415 or CLOINNGCF_964242455_17420

61. Linear diguanylate phosphodiesterase (LDGUNPD)
   5-Phosphoguanylyl(3->5)guanosine + H2O → 2 GMP + H+  (cytosol)
   Genes: CLOINNGCF_964242455_12795

62. Nucleoside-diphosphate kinase (ATP:GDP) (NDPK1), EC 2.7.4.6
   ATP + GDP ⇌ ADP + GTP  (cytosol)
   Genes: CLOINNGCF_964242455_16505

63. Nucleoside-diphosphate kinase (ATP:UDP) (NDPK2), EC 2.7.4.6
   ATP + UDP ⇌ ADP + UTP  (cytosol)
   Genes: CLOINNGCF_964242455_16505

64. Nucleoside triphosphate pyrophosphorylase (utp) (NTPP8), EC 3.6.1.8, 3.6.1.9
   H2O + UTP → H+ + Diphosphate + UMP  (cytosol)
   Genes: CLOINNGCF_964242455_07515

65. Ribonucleoside triphosphate reductase  UTP (RNTR4), EC 1.17.4.2
   Reduced thioredoxin + UTP → DUTP + H2O + Oxidized thioredoxin  (cytosol)
   Genes: CLOINNGCF_964242455_01135 or CLOINNGCF_964242455_09055 or CLOINNGCF_964242455_09930

66. Nicotinate-nucleotide adenylyltransferase (NNATr), EC 2.7.7.1, 2.7.7.18
   ATP + H+ + Nicotinate D-ribonucleotide ⇌ Deamino-NAD+ + Diphosphate  (cytosol)
   Genes: CLOINNGCF_964242455_00705

67. 5'-nucleotidase (AMP) (NTD7), EC 3.1.3.5
   AMP + H2O → Adenosine + Phosphate  (cytosol)
   Genes: CLOINNGCF_964242455_01485

68. Adenosine kinase (ADNK1), EC 2.7.1.20, 2.7.1.74
   Adenosine + ATP → ADP + AMP + H+  (cytosol)
   Genes: CLOINNGCF_964242455_11630

69. Nucleoside-triphosphatase (dITP) (NTP11)
   DITP(4-) + H2O → DIDP; 2'-deoxyinosine-5'-diphosphate(3-) + H+ + Phosphate  (cytosol)
   Genes: CLOINNGCF_964242455_15365

70. Nucleoside-triphosphatase (GTP) (NTP3), EC 3.6.1.15, 3.6.1.5, 3.6.5.1, 3.6.5.2, 3.6.5.3, 3.6.5.4, 3.6.5.5, 3.6.5.6
   GTP + H2O → GDP + H+ + Phosphate  (cytosol)
   Genes: CLOINNGCF_964242455_02115 or CLOINNGCF_964242455_05225 or CLOINNGCF_964242455_07810 or CLOINNGCF_964242455_19775 or (CLOINNGCF_964242455_17805 and CLOINNGCF_964242455_19775 and CLOINNGCF_964242455_19780)

71. Pyruvate kinase(2) (PYK2), EC 2.7.1.40
   H+ + Phosphoenolpyruvate + UDP → Pyruvate + UTP  (cytosol)
   Genes: CLOINNGCF_964242455_13260

72. Pyruvate kinase(3) (PYK3), EC 2.7.1.40
   GDP + H+ + Phosphoenolpyruvate → GTP + Pyruvate  (cytosol)
   Genes: CLOINNGCF_964242455_13260

73. Ribonucleoside-diphosphate reductase (ADP) (RNDR1), EC 1.17.4.1
   ADP + Reduced thioredoxin → DADP + H2O + Oxidized thioredoxin  (cytosol)
   Genes: CLOINNGCF_964242455_01135 or CLOINNGCF_964242455_05105 or CLOINNGCF_964242455_08185 or CLOINNGCF_964242455_09160 or CLOINNGCF_964242455_11875 or (CLOINNGCF_964242455_08190 and CLOINNGCF_964242455_08195)

74. Deoxyadenylate kinase (DADK), EC 2.7.4.11, 2.7.4.13, 2.7.4.3
   ATP + DAMP ⇌ ADP + DADP  (cytosol)
   Genes: CLOINNGCF_964242455_11630

75. Nucleoside-diphosphate kinase (ATP:dADP) (NDPK8), EC 2.7.4.6
   ATP + DADP ⇌ ADP + DATP  (cytosol)
   Genes: CLOINNGCF_964242455_16505

76. Nucleoside triphosphate pyrophosphorylase (datp) (NTPP5), EC 3.6.1.19, 3.6.1.9
   DATP + H2O → DAMP + H+ + Diphosphate  (cytosol)
   Genes: CLOINNGCF_964242455_03230

77. Ribonucleoside-diphosphate reductase (GDP) (RNDR2), EC 1.17.4.1
   GDP + Reduced thioredoxin → DGDP + H2O + Oxidized thioredoxin  (cytosol)
   Genes: CLOINNGCF_964242455_01135 or CLOINNGCF_964242455_05105 or CLOINNGCF_964242455_08185 or CLOINNGCF_964242455_09160 or CLOINNGCF_964242455_11875 or (CLOINNGCF_964242455_08190 and CLOINNGCF_964242455_08195)

78. Ribonucleoside-diphosphate reductase (UDP) (RNDR4), EC 1.17.4.1
   Reduced thioredoxin + UDP → DUDP + H2O + Oxidized thioredoxin  (cytosol)
   Genes: CLOINNGCF_964242455_01135 or CLOINNGCF_964242455_05105 or CLOINNGCF_964242455_08185 or CLOINNGCF_964242455_09160 or CLOINNGCF_964242455_11875 or (CLOINNGCF_964242455_08190 and CLOINNGCF_964242455_08195)

79. Ribonucleoside triphosphate reductase  ATP (RNTR1), EC 1.17.4.2
   ATP + Reduced thioredoxin → DATP + H2O + Oxidized thioredoxin  (cytosol)
   Genes: CLOINNGCF_964242455_01135 or CLOINNGCF_964242455_09055 or CLOINNGCF_964242455_09930

80. Ribonucleoside triphosphate reductase  GTP (RNTR2), EC 1.17.4.2
   GTP + Reduced thioredoxin → DGTP + H2O + Oxidized thioredoxin  (cytosol)
   Genes: CLOINNGCF_964242455_01135 or CLOINNGCF_964242455_09055 or CLOINNGCF_964242455_09930

81. Xanthosine hydrolase (XTSNH), EC 3.2.2.1
   H2O + Xanthosine → D-Ribose + Xanthine  (cytosol)
   Genes: CLOINNGCF_964242455_06065

82. DTMP kinase (DTMPK), EC 2.7.4.12, 2.7.4.13, 2.7.4.9
   ATP + DTMP ⇌ ADP + DTDP  (cytosol)
   Genes: CLOINNGCF_964242455_09970

83. Nucleoside-diphosphate kinase (ATP:dTDP) (NDPK4), EC 2.7.4.6
   ATP + DTDP ⇌ ADP + DTTP  (cytosol)
   Genes: CLOINNGCF_964242455_16505

84. Nucleoside triphosphate pyrophosphorylase (dttp) (NTPP7), EC 3.6.1.19, 3.6.1.9
   DTTP + H2O → DTMP + H+ + Diphosphate  (cytosol)
   Genes: CLOINNGCF_964242455_03230 or CLOINNGCF_964242455_07515

85. 5'-nucleotidase (dTMP) (NTD5), EC 3.1.3.35, 3.1.3.5, 3.1.3.89
   DTMP + H2O → Phosphate + Thymidine  (cytosol)
   Genes: CLOINNGCF_964242455_10720

86. Thymidine kinase (ATP:thymidine) (TMDK1), EC 2.7.1.145, 2.7.1.21
   ATP + Thymidine → ADP + DTMP + H+  (cytosol)
   Genes: CLOINNGCF_964242455_03110